GCA_900200035.1 (dienerlab/2026_strain_course): citrate lyase activation
Organism: an organism or community that the file does not name
3 reactions and 6 genes.

1. Acetate:citrate-(pro-3S)-lyase(thiol-form) ligase (AMP-forming) (rxn06694_c0), EC 6.2.1.22
   ATP + Acetate + Citrate (pro-3S)-lyase (thiol form) → PPi + H+ + AMP + Citrate (pro-3S)-lyase (acetyl form)  (cytosol)
   Genes: FZTC01000014_1_184
   KEGG R04449; MetaNetX MNXR108893

2. ATP:3'-dephospho-CoA 5-triphosphoribosyltransferase (rxn09320_c0), EC 2.4.2.52
   ATP + Dephospho-CoA ⇌ Adenine + 2'-(5''-triphosphoribosyl)-3'-dephospho-CoA  (cytosol)
   Genes: FZTC01000014_1_188 or FZTC01000019_1_552 or FZTC01000045_1_35
   KEGG R09675; MetaNetX MNXR104920

3. 1-hydroxyphenazine synthase (rxn13787_c0), EC 2.8.3.10
   H+ + O2 + NADH + phenazine-1-carboxylic acid ⇌ H2O + CO2 + NAD + 1-hydroxyphenazine  (cytosol)
   Genes: FZTC01000014_1_186 and FZTC01000014_1_187
   KEGG R11578; MetaNetX MNXR114870